Purine metabolism in Rubrobacter xylanophilus DSM 9941
Subsystem of Rubrobacter xylanophilus DSM 9941 (ModelSEED/ProjectNotebooks), a genome-scale metabolic model of Rubrobacter xylanophilus DSM 9941. It holds 56 reactions and 40 genes.
The model file names no subsystems; reactions are grouped by the subsystem or pathway that their identifiers have in BiGG, VMH, KEGG or MetaCyc, so a group may be only a fragment of its pathway.

1. 5-Phosphoribosylamine:pyrophosphate phosphoribosyltransferase, EC 2.4.2.14
   L-Glutamine + PRPP + H2O -> PPi + 5-Phosphoribosylamine + L-Glutamate  (cytosol)
   Genes: peg_913

2. 5-Phospho-D-ribosylamine:glycine ligase (ADP-forming), EC 6.3.4.13
   ATP + 5-Phosphoribosylamine + Glycine -> H+ + GAR + ADP + Phosphate  (cytosol)
   Genes: peg_908

3. 10-Formyltetrahydrofolate:5'-phosphoribosylglycinamide, EC 2.1.2.2
   GAR + 10-Formyltetrahydrofolate <-> H+ + Tetrahydrofolate + N-Formyl-GAR  (cytosol)
   Genes: peg_915

4. 10-Formyltetrahydrofolate:5'-phosphoribosyl-5-amino-4-, EC 2.1.2.3
   AICAR + 10-Formyltetrahydrofolate <-> Tetrahydrofolate + FAICAR  (cytosol)
   Genes: peg_916

5. IMP 1,2-hydrolase (decyclizing), EC 2.1.2.3, 3.5.4.10
   IMP + H2O <-> FAICAR  (cytosol)
   Genes: peg_916

6. 5'-Phosphoribosylformylglycinamide:L-glutamine amido-ligase, EC 6.3.5.3
   ATP + L-Glutamine + N-Formyl-GAR + H2O -> H+ + 5'-Phosphoribosylformylglycinamidine + ADP + Phosphate + L-Glutamate  (cytosol)
   Genes: peg_911 and peg_912

7. 2-(Formamido)-N1-(5-phosphoribosyl)acetamidine cyclo-ligase, EC 6.3.3.1
   ATP + 5'-Phosphoribosylformylglycinamidine <-> H+ + AIR + ADP + Phosphate  (cytosol)
   Genes: peg_914

8. ATP:GTP 3'-pyrophosphotransferase, EC 2.7.6.5
   ATP + GTP <-> Guanosine 5'-triphosphate,3'-diphosphate + AMP  (cytosol)
   Genes: peg_1228

9. ATP:nucleoside-diphosphate phosphatransferase, EC 2.7.4.6
   ATP + IDP <-> ITP + ADP  (cytosol)
   Genes: peg_1408

10. 1-(5-Phospho-D-ribosyl)-5-amino-4-imidazolecarboxylate carboxy-lyase, EC 4.1.1.21
   H+ + 5'-Phosphoribosyl-4-carboxy-5-aminoimidazole -> AIR + CO2  (cytosol)
   Genes: peg_232 and peg_233

11. ADPribose ribophosphohydrolase, EC 3.6.1.-, 3.6.1.13, 3.6.1.21
   ADPribose + H2O -> AMP + ribose-5-phosphate  (cytosol)
   Genes: peg_2418 or peg_2439

12. ATP:carbamate phosphotransferase, EC 2.7.2.2
   ATP + CO2 + NH3 <-> H+ + ADP + Carbamoylphosphate  (cytosol)
   Genes: peg_2488

13. 2'-Deoxyguanosine 5'-monophosphate phosphohydrolase, EC 3.1.3.5
   dGMP + H2O -> H+ + Deoxyguanosine + Phosphate  (cytosol)
   Genes: peg_280

14. Deoxyguanosine:orthophosphate ribosyltransferase, EC 2.4.2.1, 2.4.2.4
   H+ + Deoxyguanosine + Phosphate <-> Guanine + deoxyribose-1-phosphate  (cytosol)
   Genes: peg_543 or peg_832

15. GMP:pyrophosphate phosphoribosyltransferase, EC 2.4.2.22, 2.4.2.7, 2.4.2.8
   Guanine + PRPP -> GMP + PPi  (cytosol)
   Genes: peg_2475 or peg_1935

16. Guanosine 5'-monophosphate phosphohydrolase, EC 3.1.3.5
   GMP + H2O -> H+ + Guanosine + Phosphate  (cytosol)
   Genes: peg_280

17. Guanosine ribohydrolase, EC 3.2.2.1, 3.2.2.8
   Guanosine + H2O <-> Guanine + D-Ribose  (cytosol)
   Genes: peg_1682

18. Adenosine ribohydrolase, EC 3.2.2.1, 3.2.2.7, 3.2.2.8
   Adenosine + H2O <-> Adenine + D-Ribose  (cytosol)
   Genes: peg_1682

19. Inosine ribohydrolase, EC 3.2.2.1, 3.2.2.2, 3.2.2.8
   Inosine + H2O <-> HYXN + D-Ribose  (cytosol)
   Genes: peg_1682

20. Xanthosine ribohydrolase, EC 3.2.2.1, 3.2.2.8
   Xanthosine + H2O <-> D-Ribose + XAN  (cytosol)
   Genes: peg_1682

21. Xanthosine:orthophosphate ribosyltransferase, EC 2.4.2.-, 2.4.2.1
   H+ + Xanthosine + Phosphate <-> XAN + Ribose 1-phosphate  (cytosol)
   Genes: peg_543 or peg_832

22. Xanthine:NAD+ oxidoreductase, EC 1.17.1.4
   HYXN + H2O + NAD <-> H+ + XAN + NADH  (cytosol)
   Genes: peg_2477 and peg_2476 and peg_2479

23. xanthine:NAD+ oxidoreductase, EC 1.1.1.204, 1.17.1.4
   XAN + H2O + NAD <-> H+ + NADH + Urate  (cytosol)
   Genes: peg_2477 and peg_2476 and peg_2479

24. XMP:pyrophosphate phosphoribosyltransferase, EC 2.4.2.22, 2.4.2.8
   XAN + PRPP -> PPi + XMP  (cytosol)
   Genes: peg_2475 or peg_1935

25. Xanthosine-5'-phosphate:L-glutamine amido-ligase (AMP-forming), EC 6.3.5.2
   ATP + L-Glutamine + XMP + H2O -> H+ + GMP + PPi + AMP + L-Glutamate  (cytosol)
   Genes: peg_743

26. ATP:(d)GMP phosphotransferase, EC 2.7.4.8
   ATP + GMP <-> ADP + GDP  (cytosol)
   Genes: peg_1356

27. IMP:NAD+ oxidoreductase, EC 1.1.1.205
   IMP + H2O + NAD <-> H+ + XMP + NADH  (cytosol)
   Genes: peg_936 or peg_742

28. Xanthosine 5'-phosphate phosphohydrolase, EC 3.1.3.5
   XMP + H2O -> H+ + Xanthosine + Phosphate  (cytosol)
   Genes: peg_280

29. guanosine:orthophosphate ribosyltransferase, EC 2.4.2.1, 2.4.2.15
   H+ + Guanosine + Phosphate <-> Guanine + Ribose 1-phosphate  (cytosol)
   Genes: peg_543 or peg_832

30. inosine:orthophosphate ribosyltransferase, EC 2.4.2.1, 2.4.2.15
   H+ + Inosine + Phosphate <-> HYXN + Ribose 1-phosphate  (cytosol)
   Genes: peg_543 or peg_832

31. IMP:pyrophosphate phosphoribosyltransferase, EC 2.4.2.8
   HYXN + PRPP -> PPi + IMP  (cytosol)
   Genes: peg_2475 or peg_1935

32. Inosine 5'-monophosphate phosphohydrolase, EC 3.1.3.5, 3.1.3.99
   IMP + H2O -> H+ + Inosine + Phosphate  (cytosol)
   Genes: peg_280

33. IMP:L-aspartate ligase (GDP-forming), EC 6.3.4.4
   L-Aspartate + IMP + GTP -> 2 H+ + GDP + Phosphate + Adenylosuccinate  (cytosol)
   Genes: peg_907

34. N6-(1,2-Dicarboxyethyl)AMP AMP-lyase, EC 4.3.2.2
   Adenylosuccinate <-> AMP + Fumarate  (cytosol)
   Genes: peg_909

35. 1-(5'-Phosphoribosyl)-5-amino-4-(N-succinocarboxamide)-imidazole, EC 4.3.2.2
   SAICAR <-> AICAR + Fumarate  (cytosol)
   Genes: peg_909

36. Deoxyinosine:orthophosphate ribosyltransferase, EC 2.4.2.1, 2.4.2.4
   H+ + Deoxyinosine + Phosphate <-> HYXN + deoxyribose-1-phosphate  (cytosol)
   Genes: peg_543 or peg_832

37. Deoxyadenosine:orthophosphate ribosyltransferase, EC 2.4.2.1
   H+ + Deoxyadenosine + Phosphate <-> Adenine + deoxyribose-1-phosphate  (cytosol)
   Genes: peg_543 or peg_832

38. Adenine aminohydrolase, EC 3.5.4.2
   H+ + Adenine + H2O -> HYXN + NH3  (cytosol)
   Genes: peg_1592 or peg_349

39. AMP:pyrophosphate phosphoribosyltransferase, EC 2.4.2.7, 2.4.2.8
   Adenine + PRPP -> PPi + AMP  (cytosol)
   Genes: peg_1318

40. Adenosine:orthophosphate ribosyltransferase, EC 2.4.2.1
   H+ + Adenosine + Phosphate <-> Adenine + Ribose 1-phosphate  (cytosol)
   Genes: peg_543 or peg_832

41. dGTP triphosphohydrolase, EC 3.1.5.1
   dGTP + H2O <-> H+ + Deoxyguanosine + Triphosphate  (cytosol)
   Genes: peg_1382 or peg_2303

42. Adenosine 5'-monophosphate phosphohydrolase, EC 3.1.3.5
   AMP + H2O -> H+ + Adenosine + Phosphate  (cytosol)
   Genes: peg_280

43. ATP:sulfate adenylyltransferase, EC 2.7.7.4
   H+ + ATP + Sulfate <-> PPi + APS  (cytosol)
   Genes: peg_885

44. ATP:adenylylsulfate 3'-phosphotransferase, EC 2.7.1.25
   ATP + APS <-> 3-phosphoadenylylsulfate + ADP  (cytosol)
   Genes: peg_2062 or peg_886

45. ATP:(d)GMP phosphotransferase, EC 2.7.4.12, 2.7.4.8
   dGMP + ATP <-> ADP + dGDP  (cytosol)
   Genes: peg_1356

46. ATP:nucleoside-diphosphate phosphatransferase, EC 2.7.4.6
   ATP + dGDP <-> ADP + dGTP  (cytosol)
   Genes: peg_1408

47. ATP:nucleoside-diphosphate phosphatransferase, EC 2.7.4.6
   ATP + GDP <-> GTP + ADP  (cytosol)
   Genes: peg_1408

48. 1-(5-Phosphoribosyl)-5-amino-4-carboxyimidazole:L-aspartate ligase, EC 6.3.2.6
   ATP + L-Aspartate + 5'-Phosphoribosyl-4-carboxy-5-aminoimidazole -> 2 H+ + SAICAR + ADP + Phosphate  (cytosol)
   Genes: peg_910

49. ATP phosphohydrolase (protein-secreting), EC 3.6.1.15, 3.6.1.3, 3.6.1.5
   ATP + H2O -> H+ + ADP + Phosphate  (cytosol)
   Genes: none (spontaneous)

50. ATP:AMP phosphotransferase, EC 2.7.4.3
   ATP + AMP <-> 2 ADP  (cytosol)
   Genes: peg_1886

51. rxn04457
   H+ + 5-Hydroxy-2-oxo-4-ureido-2,5-dihydro-1H-imidazole-5-carboxylate -> (R)-Allantoin + CO2  (cytosol)
   Genes: none (spontaneous)

52. rxn04456, EC 4.1.1.-
   H+ + 5-Hydroxy-2-oxo-4-ureido-2,5-dihydro-1H-imidazole-5-carboxylate -> (S)(+)-Allantoin_C4H6N4O3 + CO2  (cytosol)
   Genes: none (spontaneous)

53. ATP:nucleoside-diphosphate phosphatransferase, EC 2.7.4.6
   ATP + dADP <-> ADP + dATP  (cytosol)
   Genes: peg_1408

54. 2'-Deoxyadenosine 5'-monophosphate phosphohydrolase, EC 3.1.3.5
   dAMP + H2O -> H+ + Deoxyadenosine + Phosphate  (cytosol)
   Genes: peg_280

55. ATP:deoxyadenosine 5'-phosphotransferase, EC 2.7.1.76
   ATP + Deoxyadenosine <-> dAMP + ADP  (cytosol)
   Genes: GAP

56. ATP:AMP phosphotransferase, EC 2.7.4.11, 2.7.4.3
   ATP + dAMP <-> ADP + dADP  (cytosol)
   Genes: peg_1886